Propanoate metabolism in Enterococcus faecium VAN 335
Subsystem of AGORA2 Enterococcus faecium VAN 335, a genome-scale metabolic model of Enterococcus faecium VAN 335, version 2.01. It holds 4 reactions and 4 genes.

1. Acetoacetyl Coenzyme A:Acetate Coa-Transferase (AACOAT), EC 6.2.1.16
   Acetoacetate + ATP + CoA => Acetoacetyl-CoA + AMP + Diphosphate  (cytosol)
   Genes: SKW_RS13445 and unknown gene

2. 2-Oxobutanoate formate lyase (OBTFL), EC 2.3.1.54
   2-Oxobutanoate + CoA => Formate + Propanoyl-CoA  (cytosol)
   Genes: SKW_RS14705

3. Phosphate acetyltransferase (PTA2), EC 2.3.1.8
   phosphate + Propanoyl-CoA => CoA + Propanoyl phosphate  (cytosol)
   Genes: SKW_RS05345

4. Propionate kinase (PPAKr), EC 2.7.2.1
   ADP + Propanoyl phosphate <=> ATP + Propionate  (cytosol)
   Genes: SKW_RS07960